Valine, leucine and isoleucine biosynthesis in Escherichia coli O104:H4 (strain 2009EL-2050)
Subsystem of Path2Models BMID000000142551, a genome-scale metabolic model of Escherichia coli O104:H4 (strain 2009EL-2050). It holds 24 reactions and 17 genes.
The model assigns no subsystems; reactions are grouped by the KEGG pathway of their KEGG reaction, so a group may be only a fragment of its pathway. Arrows are two-way because the pipeline did not curate directions.

- H2O + citraconate(2-) ⇌ D-erythro-3-methylmalate(2-) in the intracellular. R03898 (EC 4.2.1.35), encoded by O3M_21090 or O3M_21095.
- NADH(2-) + CO(2) + 2-oxobutanoate ⇌ D-erythro-3-methylmalate(2-) + NAD(+) in the intracellular. (2R,3S)-3-methylmalate:NAD+ oxidoreductase (EC 1.1.1.85, 1.1.1.n5), encoded by O3M_21085.
- H(+) + NADH(2-) + (2S)-2-isopropyl-3-oxosuccinate(2-) ⇌ NAD(+) + (2R,3S)-3-isopropylmalate(2-) in the intracellular. 3-Isopropylmalate:NAD+ oxidoreductase (EC 1.1.1.85), encoded by O3M_21085.
- (2R,3S)-3-isopropylmalate(2-) ⇌ 2-isopropylmaleate(2-) + H2O in the intracellular. 3-Isopropylmalate hydro-lyase (EC 4.2.1.33), encoded by O3M_21090 or O3M_21095.
- (2S)-2-isopropylmalate(2-) ⇌ 2-isopropylmaleate(2-) + H2O in the intracellular. 2-Isopropylmalate hydro-lyase (EC 4.2.1.33), encoded by O3M_21090 or O3M_21095.
- H(+) + NADH(2-) + NH4(+) + 4-methyl-2-oxopentanoate ⇌ L-leucine zwitterion + H2O + NAD(+) in the intracellular. L-leucine:NAD+ oxidoreductase (deaminating) (EC 1.4.1.9), encoded by O3M_24935.
- 4-methyl-2-oxopentanoate + L-glutamate ⇌ L-leucine zwitterion + 2-oxoglutarate in the intracellular. L-Leucine:2-oxoglutarate aminotransferase (EC 2.6.1.42, 2.6.1.6, 2.6.1.67), encoded by O3M_24935.
- 3-methyl-2-oxobutanoate + L-glutamate ⇌ L-valine zwitterion + 2-oxoglutarate in the intracellular. L-Valine:2-oxoglutarate aminotransferase (EC 2.6.1.42, 2.6.1.6), encoded by O3M_24935 or O3M_01025 or O3M_08000.
- 2-oxoglutarate + L-isoleucine zwitterion ⇌ (S)-3-methyl-2-oxovalerate + L-glutamate in the intracellular. L-Isoleucine:2-oxoglutarate aminotransferase (EC 2.6.1.42, 2.6.1.67), encoded by O3M_24935.
- H2O + (S)-3-methyl-2-oxovalerate ⇌ (2R,3R)-2,3-dihydroxy-3-methylpentanoate in the intracellular. (R)-2,3-Dihydroxy-3-methylpentanoate hydro-lyase (EC 4.2.1.9), encoded by O3M_24930.
- H(+) + (R)-3-hydroxy-3-methyl-2-oxopentanoate + NADPH ⇌ (2R,3R)-2,3-dihydroxy-3-methylpentanoate + NADP(+) in the intracellular. (R)-2,3-Dihydroxy-3-methylpentanoate:NADP+ oxidoreductase (isomerizing) (EC 1.1.1.86), encoded by O3M_24915.
- H(+) + 3-hydroxy-3-methyl-2-oxobutanoate + NADPH ⇌ NADP(+) + 2,3-dihydroxy-3-methylbutanoate in the intracellular. (R)-2,3-Dihydroxy-3-methylbutanoate:NADP+ oxidoreductase (isomerizing) (EC 1.1.1.86), encoded by O3M_24915.
- 2,3-dihydroxy-3-methylbutanoate ⇌ H2O + 3-methyl-2-oxobutanoate in the intracellular. 2,3-Dihydroxy-3-methylbutanoate hydro-lyase (EC 4.2.1.9), encoded by O3M_24930.
- H2O + acetyl-CoA(4-) + 3-methyl-2-oxobutanoate ⇌ H(+) + CoA + (2S)-2-isopropylmalate(2-) in the intracellular. acetyl-CoA:3-methyl-2-oxobutanoate C-acetyltransferase (thioester-hydrolysing, carboxymethyl-forming) (EC 2.3.3.13, 4.1.3.12), encoded by O3M_21080.
- 3-methyl-2-oxobutanoate + L-alanine zwitterion ⇌ L-valine zwitterion + pyruvate in the intracellular. L-Valine:pyruvate aminotransferase (EC 2.6.1.66), encoded by O3M_01025 or O3M_08000 or O3M_24935.
- H(+) + 2-oxobutanoate + pyruvate ⇌ (S)-2-hydroxy-2-ethyl-3-oxobutanoate + CO(2) in the intracellular. pyruvate:2-oxobutanoate acetaldehydetransferase (decarboxylating) (EC 2.2.1.6, 4.1.3.18), encoded by O3M_00185 or O3M_00190 or O3M_21060 or O3M_21065 or O3M_24940 or O3M_24945.
- (S)-2-hydroxy-2-ethyl-3-oxobutanoate ⇌ (R)-3-hydroxy-3-methyl-2-oxopentanoate in the intracellular. (S)-2-Aceto-2-hydroxybutanoate:NADP+ oxidoreductase (isomerizing) (EC 1.1.1.86, 5.4.99.3), encoded by O3M_24915.
- H(+) + 2 pyruvate ⇌ CO(2) + 2-acetyllactate in the intracellular. pyruvate:pyruvate acetaldehydetransferase (decarboxylating) (EC 2.2.1.6, 4.1.3.18), encoded by O3M_00185 or O3M_00190 or O3M_21060 or O3M_21065 or O3M_24940 or O3M_24945.
- 3-hydroxy-3-methyl-2-oxobutanoate ⇌ 2-acetyllactate in the intracellular. 2-Acetolactate methylmutase (EC 1.1.1.86, 5.4.99.3), encoded by O3M_24915.
- H(+) + (2S)-2-isopropyl-3-oxosuccinate(2-) ⇌ CO(2) + 4-methyl-2-oxopentanoate in the intracellular. R01652 (EC 1.1.1.85), encoded by O3M_21085.
- H(+) + NADH(2-) + NH4(+) + 3-methyl-2-oxobutanoate ⇌ L-valine zwitterion + H2O + NAD(+) in the intracellular. L-Valine:NAD+ oxidoreductase(deaminating) (EC 1.4.1.23, 1.4.1.9), encoded by O3M_01025 or O3M_08000 or O3M_24935.
- H2O + L-isoleucine zwitterion + NAD(+) ⇌ H(+) + NADH(2-) + NH4(+) + (S)-3-methyl-2-oxovalerate in the intracellular. L-Isoleucine:NAD+ oxidoreductase(deaminating) (EC 1.4.1.9), encoded by O3M_24935.
- NH4(+) + 2-oxobutanoate ⇌ L-threonine zwitterion in the intracellular. L-threonine ammonia-lyase (2-oxobutanoate-forming) (EC 4.3.1.19), encoded by O3M_03395 or O3M_24925.
- H2O + citraconate(2-) ⇌ D-citramalate(2-) in the intracellular. (R)-2-Methylmalate hydro-lyase (EC 4.2.1.35), encoded by O3M_21090 or O3M_21095.